Lightreactions in an organism or community that the file does not name (part 43 of 52)
Subsystem of Model Exported from COBRA Toolbox (emilpaulitz/PCM), a genome-scale metabolic model of an organism or community that the file does not name. It holds 1629 reactions and 110 genes.

1369. photosystem II (PSII_h_EXP_751), EC 1.10.3.9
   2 H2O, water [chloroplast] + 4 H+, proton [chloroplast] + 4 Photon [chloroplast] + 2 Plastoquinone-9 [chloroplast] + 0.0101535 prot_G00236 [chloroplast] + 0.00851752 prot_G00247 [chloroplast] + 0.0043989 prot_G00294 [chloroplast] + 0.00585607 prot_G00357 [chloroplast] + 0.00411388 prot_G00602 [chloroplast] + 0.00354605 prot_G00645 [chloroplast] + 0.00334461 prot_G00899 [chloroplast] + 0.0105954 prot_G00948 [chloroplast] + 0.00747528 prot_G01087 [chloroplast] + 0.0266649 prot_G01579 [chloroplast] + 0.0033811 prot_G01591 [chloroplast] + 0.0118793 prot_G01693 [chloroplast] + 0.0170967 prot_G01712 [chloroplast] + 0.0144323 prot_P56761 [chloroplast] + 0.00342562 prot_P56779 [chloroplast] + 0.00150243 prot_P56781 [chloroplast] + 0.0025454 prot_P56782 [chloroplast] + 0.00239724 prot_P56790 [chloroplast] + 0.00163125 prot_P60129 [chloroplast] + 0.00139477 prot_P61839 [chloroplast] + 0.00161446 prot_P62095 [chloroplast] + 0.00152104 prot_P62100 [chloroplast] + 0.00138054 prot_P62109 [chloroplast] + 0.00172321 prot_P62113 [chloroplast] → O2, oxygen [chloroplast] + 4 H+, proton [thylakoidLumen] + 2 Plastoquinol-9 [chloroplast]
   Genes: ATSah_0_CG10480 and ATSah_0_CG10880 and ATSah_0_CG10990 and ATSah_0_CG11420 and ATSah_0_1G15510 and ATSah_0_1G42560 and ATSah_0_1G60130 and ATSah_0_1G70900 and ATSah_0_2G15380 and ATSah_0_2G30860 and ATSah_0_3G30240 and ATSah_0_3G46130 and ATSah_0_4G14820 and AtCg00070 and AtCg00080 and AtCg00220 and AtCg00270 and AtCg00300 and AtCg00550 and AtCg00560 and AtCg00570 and AtCg00580 and AtCg00690 and AtCg00700

1370. photosystem II (PSII_h_EXP_752), EC 1.10.3.9
   2 H2O, water [chloroplast] + 4 H+, proton [chloroplast] + 4 Photon [chloroplast] + 2 Plastoquinone-9 [chloroplast] + 0.0101535 prot_G00236 [chloroplast] + 0.00851752 prot_G00247 [chloroplast] + 0.0043989 prot_G00294 [chloroplast] + 0.00585607 prot_G00357 [chloroplast] + 0.00411388 prot_G00602 [chloroplast] + 0.00354605 prot_G00645 [chloroplast] + 0.00334461 prot_G00899 [chloroplast] + 0.0105954 prot_G00948 [chloroplast] + 0.00747528 prot_G01087 [chloroplast] + 0.0266649 prot_G01623 [chloroplast] + 0.0118793 prot_G01693 [chloroplast] + 0.0033811 prot_G01701 [chloroplast] + 0.0170967 prot_G01712 [chloroplast] + 0.0144323 prot_P56761 [chloroplast] + 0.00342562 prot_P56779 [chloroplast] + 0.00150243 prot_P56781 [chloroplast] + 0.0025454 prot_P56782 [chloroplast] + 0.00239724 prot_P56790 [chloroplast] + 0.00163125 prot_P60129 [chloroplast] + 0.00139477 prot_P61839 [chloroplast] + 0.00161446 prot_P62095 [chloroplast] + 0.00152104 prot_P62100 [chloroplast] + 0.00138054 prot_P62109 [chloroplast] + 0.00172321 prot_P62113 [chloroplast] → O2, oxygen [chloroplast] + 4 H+, proton [thylakoidLumen] + 2 Plastoquinol-9 [chloroplast]
   Genes: ATSah_0_CG10560 and ATSah_0_CG10880 and ATSah_0_CG10890 and ATSah_0_CG11420 and ATSah_0_1G15510 and ATSah_0_1G42560 and ATSah_0_1G60130 and ATSah_0_1G70900 and ATSah_0_2G15380 and ATSah_0_2G30860 and ATSah_0_3G30240 and ATSah_0_3G46130 and ATSah_0_4G14820 and AtCg00070 and AtCg00080 and AtCg00220 and AtCg00270 and AtCg00300 and AtCg00550 and AtCg00560 and AtCg00570 and AtCg00580 and AtCg00690 and AtCg00700

1371. photosystem II (PSII_h_EXP_753), EC 1.10.3.9
   2 H2O, water [chloroplast] + 4 H+, proton [chloroplast] + 4 Photon [chloroplast] + 2 Plastoquinone-9 [chloroplast] + 0.0101535 prot_G00236 [chloroplast] + 0.00851752 prot_G00247 [chloroplast] + 0.0043989 prot_G00294 [chloroplast] + 0.00585607 prot_G00357 [chloroplast] + 0.00411388 prot_G00602 [chloroplast] + 0.00354605 prot_G00645 [chloroplast] + 0.00334461 prot_G00899 [chloroplast] + 0.0105954 prot_G00948 [chloroplast] + 0.00747528 prot_G01087 [chloroplast] + 0.0033811 prot_G01591 [chloroplast] + 0.0170967 prot_G01606 [chloroplast] + 0.0118793 prot_G01693 [chloroplast] + 0.0266649 prot_G01748 [chloroplast] + 0.0144323 prot_P56761 [chloroplast] + 0.00342562 prot_P56779 [chloroplast] + 0.00150243 prot_P56781 [chloroplast] + 0.0025454 prot_P56782 [chloroplast] + 0.00239724 prot_P56790 [chloroplast] + 0.00163125 prot_P60129 [chloroplast] + 0.00139477 prot_P61839 [chloroplast] + 0.00161446 prot_P62095 [chloroplast] + 0.00152104 prot_P62100 [chloroplast] + 0.00138054 prot_P62109 [chloroplast] + 0.00172321 prot_P62113 [chloroplast] → O2, oxygen [chloroplast] + 4 H+, proton [thylakoidLumen] + 2 Plastoquinol-9 [chloroplast]
   Genes: ATSah_0_CG10210 and ATSah_0_CG10990 and ATSah_0_CG11090 and ATSah_0_CG11420 and ATSah_0_1G15510 and ATSah_0_1G42560 and ATSah_0_1G60130 and ATSah_0_1G70900 and ATSah_0_2G15380 and ATSah_0_2G30860 and ATSah_0_3G30240 and ATSah_0_3G46130 and ATSah_0_4G14820 and AtCg00070 and AtCg00080 and AtCg00220 and AtCg00270 and AtCg00300 and AtCg00550 and AtCg00560 and AtCg00570 and AtCg00580 and AtCg00690 and AtCg00700

1372. photosystem II (PSII_h_EXP_754), EC 1.10.3.9
   2 H2O, water [chloroplast] + 4 H+, proton [chloroplast] + 4 Photon [chloroplast] + 2 Plastoquinone-9 [chloroplast] + 0.0101535 prot_G00236 [chloroplast] + 0.00851752 prot_G00247 [chloroplast] + 0.0043989 prot_G00294 [chloroplast] + 0.00585607 prot_G00357 [chloroplast] + 0.00411388 prot_G00602 [chloroplast] + 0.00354605 prot_G00645 [chloroplast] + 0.00334461 prot_G00899 [chloroplast] + 0.0105954 prot_G00948 [chloroplast] + 0.00747528 prot_G01087 [chloroplast] + 0.0170967 prot_G01637 [chloroplast] + 0.0033811 prot_G01673 [chloroplast] + 0.0118793 prot_G01693 [chloroplast] + 0.0266649 prot_G01748 [chloroplast] + 0.0144323 prot_P56761 [chloroplast] + 0.00342562 prot_P56779 [chloroplast] + 0.00150243 prot_P56781 [chloroplast] + 0.0025454 prot_P56782 [chloroplast] + 0.00239724 prot_P56790 [chloroplast] + 0.00163125 prot_P60129 [chloroplast] + 0.00139477 prot_P61839 [chloroplast] + 0.00161446 prot_P62095 [chloroplast] + 0.00152104 prot_P62100 [chloroplast] + 0.00138054 prot_P62109 [chloroplast] + 0.00172321 prot_P62113 [chloroplast] → O2, oxygen [chloroplast] + 4 H+, proton [thylakoidLumen] + 2 Plastoquinol-9 [chloroplast]
   Genes: ATSah_0_CG10210 and ATSah_0_CG10980 and ATSah_0_CG11100 and ATSah_0_CG11420 and ATSah_0_1G15510 and ATSah_0_1G42560 and ATSah_0_1G60130 and ATSah_0_1G70900 and ATSah_0_2G15380 and ATSah_0_2G30860 and ATSah_0_3G30240 and ATSah_0_3G46130 and ATSah_0_4G14820 and AtCg00070 and AtCg00080 and AtCg00220 and AtCg00270 and AtCg00300 and AtCg00550 and AtCg00560 and AtCg00570 and AtCg00580 and AtCg00690 and AtCg00700

1373. photosystem II (PSII_h_EXP_755), EC 1.10.3.9
   2 H2O, water [chloroplast] + 4 H+, proton [chloroplast] + 4 Photon [chloroplast] + 2 Plastoquinone-9 [chloroplast] + 0.0101535 prot_G00236 [chloroplast] + 0.00851752 prot_G00247 [chloroplast] + 0.0043989 prot_G00294 [chloroplast] + 0.00585607 prot_G00357 [chloroplast] + 0.00411388 prot_G00602 [chloroplast] + 0.00354605 prot_G00645 [chloroplast] + 0.00334461 prot_G00899 [chloroplast] + 0.0105954 prot_G00948 [chloroplast] + 0.00747528 prot_G01087 [chloroplast] + 0.0170967 prot_G01637 [chloroplast] + 0.0033811 prot_G01701 [chloroplast] + 0.0118793 prot_G01719 [chloroplast] + 0.0266649 prot_G01748 [chloroplast] + 0.0144323 prot_P56761 [chloroplast] + 0.00342562 prot_P56779 [chloroplast] + 0.00150243 prot_P56781 [chloroplast] + 0.0025454 prot_P56782 [chloroplast] + 0.00239724 prot_P56790 [chloroplast] + 0.00163125 prot_P60129 [chloroplast] + 0.00139477 prot_P61839 [chloroplast] + 0.00161446 prot_P62095 [chloroplast] + 0.00152104 prot_P62100 [chloroplast] + 0.00138054 prot_P62109 [chloroplast] + 0.00172321 prot_P62113 [chloroplast] → O2, oxygen [chloroplast] + 4 H+, proton [thylakoidLumen] + 2 Plastoquinol-9 [chloroplast]
   Genes: ATSah_0_CG10210 and ATSah_0_CG10890 and ATSah_0_CG10980 and ATSah_0_CG11620 and ATSah_0_1G15510 and ATSah_0_1G42560 and ATSah_0_1G60130 and ATSah_0_1G70900 and ATSah_0_2G15380 and ATSah_0_2G30860 and ATSah_0_3G30240 and ATSah_0_3G46130 and ATSah_0_4G14820 and AtCg00070 and AtCg00080 and AtCg00220 and AtCg00270 and AtCg00300 and AtCg00550 and AtCg00560 and AtCg00570 and AtCg00580 and AtCg00690 and AtCg00700

1374. photosystem II (PSII_h_EXP_756), EC 1.10.3.9
   2 H2O, water [chloroplast] + 4 H+, proton [chloroplast] + 4 Photon [chloroplast] + 2 Plastoquinone-9 [chloroplast] + 0.0101535 prot_G00236 [chloroplast] + 0.00851752 prot_G00247 [chloroplast] + 0.0043989 prot_G00294 [chloroplast] + 0.00585607 prot_G00357 [chloroplast] + 0.00411388 prot_G00602 [chloroplast] + 0.00354605 prot_G00645 [chloroplast] + 0.00334461 prot_G00899 [chloroplast] + 0.0105954 prot_G00948 [chloroplast] + 0.00747528 prot_G01087 [chloroplast] + 0.0033811 prot_G01591 [chloroplast] + 0.0170967 prot_G01712 [chloroplast] + 0.0118793 prot_G01719 [chloroplast] + 0.0266649 prot_G01748 [chloroplast] + 0.0144323 prot_P56761 [chloroplast] + 0.00342562 prot_P56779 [chloroplast] + 0.00150243 prot_P56781 [chloroplast] + 0.0025454 prot_P56782 [chloroplast] + 0.00239724 prot_P56790 [chloroplast] + 0.00163125 prot_P60129 [chloroplast] + 0.00139477 prot_P61839 [chloroplast] + 0.00161446 prot_P62095 [chloroplast] + 0.00152104 prot_P62100 [chloroplast] + 0.00138054 prot_P62109 [chloroplast] + 0.00172321 prot_P62113 [chloroplast] → O2, oxygen [chloroplast] + 4 H+, proton [thylakoidLumen] + 2 Plastoquinol-9 [chloroplast]
   Genes: ATSah_0_CG10210 and ATSah_0_CG10880 and ATSah_0_CG10990 and ATSah_0_CG11620 and ATSah_0_1G15510 and ATSah_0_1G42560 and ATSah_0_1G60130 and ATSah_0_1G70900 and ATSah_0_2G15380 and ATSah_0_2G30860 and ATSah_0_3G30240 and ATSah_0_3G46130 and ATSah_0_4G14820 and AtCg00070 and AtCg00080 and AtCg00220 and AtCg00270 and AtCg00300 and AtCg00550 and AtCg00560 and AtCg00570 and AtCg00580 and AtCg00690 and AtCg00700

1375. photosystem II (PSII_h_EXP_757), EC 1.10.3.9
   2 H2O, water [chloroplast] + 4 H+, proton [chloroplast] + 4 Photon [chloroplast] + 2 Plastoquinone-9 [chloroplast] + 0.0101535 prot_G00236 [chloroplast] + 0.00851752 prot_G00247 [chloroplast] + 0.0043989 prot_G00294 [chloroplast] + 0.00585607 prot_G00357 [chloroplast] + 0.00411388 prot_G00602 [chloroplast] + 0.00354605 prot_G00645 [chloroplast] + 0.00334461 prot_G00899 [chloroplast] + 0.0105954 prot_G00948 [chloroplast] + 0.00747528 prot_G01087 [chloroplast] + 0.0266649 prot_G01579 [chloroplast] + 0.0118793 prot_G01693 [chloroplast] + 0.0033811 prot_G01701 [chloroplast] + 0.0170967 prot_G01712 [chloroplast] + 0.0144323 prot_P56761 [chloroplast] + 0.00342562 prot_P56779 [chloroplast] + 0.00150243 prot_P56781 [chloroplast] + 0.0025454 prot_P56782 [chloroplast] + 0.00239724 prot_P56790 [chloroplast] + 0.00163125 prot_P60129 [chloroplast] + 0.00139477 prot_P61839 [chloroplast] + 0.00161446 prot_P62095 [chloroplast] + 0.00152104 prot_P62100 [chloroplast] + 0.00138054 prot_P62109 [chloroplast] + 0.00172321 prot_P62113 [chloroplast] → O2, oxygen [chloroplast] + 4 H+, proton [thylakoidLumen] + 2 Plastoquinol-9 [chloroplast]
   Genes: ATSah_0_CG10480 and ATSah_0_CG10880 and ATSah_0_CG10890 and ATSah_0_CG11420 and ATSah_0_1G15510 and ATSah_0_1G42560 and ATSah_0_1G60130 and ATSah_0_1G70900 and ATSah_0_2G15380 and ATSah_0_2G30860 and ATSah_0_3G30240 and ATSah_0_3G46130 and ATSah_0_4G14820 and AtCg00070 and AtCg00080 and AtCg00220 and AtCg00270 and AtCg00300 and AtCg00550 and AtCg00560 and AtCg00570 and AtCg00580 and AtCg00690 and AtCg00700

1376. photosystem II (PSII_h_EXP_758), EC 1.10.3.9
   2 H2O, water [chloroplast] + 4 H+, proton [chloroplast] + 4 Photon [chloroplast] + 2 Plastoquinone-9 [chloroplast] + 0.0101535 prot_G00236 [chloroplast] + 0.00851752 prot_G00247 [chloroplast] + 0.0043989 prot_G00294 [chloroplast] + 0.00585607 prot_G00357 [chloroplast] + 0.00411388 prot_G00602 [chloroplast] + 0.00354605 prot_G00645 [chloroplast] + 0.00334461 prot_G00899 [chloroplast] + 0.0105954 prot_G00948 [chloroplast] + 0.00747528 prot_G01087 [chloroplast] + 0.0170967 prot_G01606 [chloroplast] + 0.0118793 prot_G01693 [chloroplast] + 0.0033811 prot_G01701 [chloroplast] + 0.0266649 prot_G01748 [chloroplast] + 0.0144323 prot_P56761 [chloroplast] + 0.00342562 prot_P56779 [chloroplast] + 0.00150243 prot_P56781 [chloroplast] + 0.0025454 prot_P56782 [chloroplast] + 0.00239724 prot_P56790 [chloroplast] + 0.00163125 prot_P60129 [chloroplast] + 0.00139477 prot_P61839 [chloroplast] + 0.00161446 prot_P62095 [chloroplast] + 0.00152104 prot_P62100 [chloroplast] + 0.00138054 prot_P62109 [chloroplast] + 0.00172321 prot_P62113 [chloroplast] → O2, oxygen [chloroplast] + 4 H+, proton [thylakoidLumen] + 2 Plastoquinol-9 [chloroplast]
   Genes: ATSah_0_CG10210 and ATSah_0_CG10890 and ATSah_0_CG11090 and ATSah_0_CG11420 and ATSah_0_1G15510 and ATSah_0_1G42560 and ATSah_0_1G60130 and ATSah_0_1G70900 and ATSah_0_2G15380 and ATSah_0_2G30860 and ATSah_0_3G30240 and ATSah_0_3G46130 and ATSah_0_4G14820 and AtCg00070 and AtCg00080 and AtCg00220 and AtCg00270 and AtCg00300 and AtCg00550 and AtCg00560 and AtCg00570 and AtCg00580 and AtCg00690 and AtCg00700

1377. photosystem II (PSII_h_EXP_759), EC 1.10.3.9
   2 H2O, water [chloroplast] + 4 H+, proton [chloroplast] + 4 Photon [chloroplast] + 2 Plastoquinone-9 [chloroplast] + 0.0101535 prot_G00236 [chloroplast] + 0.00851752 prot_G00247 [chloroplast] + 0.0043989 prot_G00294 [chloroplast] + 0.00585607 prot_G00357 [chloroplast] + 0.00411388 prot_G00602 [chloroplast] + 0.00354605 prot_G00645 [chloroplast] + 0.00334461 prot_G00899 [chloroplast] + 0.0105954 prot_G00948 [chloroplast] + 0.00747528 prot_G01087 [chloroplast] + 0.0033811 prot_G01673 [chloroplast] + 0.0118793 prot_G01693 [chloroplast] + 0.0170967 prot_G01712 [chloroplast] + 0.0266649 prot_G01748 [chloroplast] + 0.0144323 prot_P56761 [chloroplast] + 0.00342562 prot_P56779 [chloroplast] + 0.00150243 prot_P56781 [chloroplast] + 0.0025454 prot_P56782 [chloroplast] + 0.00239724 prot_P56790 [chloroplast] + 0.00163125 prot_P60129 [chloroplast] + 0.00139477 prot_P61839 [chloroplast] + 0.00161446 prot_P62095 [chloroplast] + 0.00152104 prot_P62100 [chloroplast] + 0.00138054 prot_P62109 [chloroplast] + 0.00172321 prot_P62113 [chloroplast] → O2, oxygen [chloroplast] + 4 H+, proton [thylakoidLumen] + 2 Plastoquinol-9 [chloroplast]
   Genes: ATSah_0_CG10210 and ATSah_0_CG10880 and ATSah_0_CG11100 and ATSah_0_CG11420 and ATSah_0_1G15510 and ATSah_0_1G42560 and ATSah_0_1G60130 and ATSah_0_1G70900 and ATSah_0_2G15380 and ATSah_0_2G30860 and ATSah_0_3G30240 and ATSah_0_3G46130 and ATSah_0_4G14820 and AtCg00070 and AtCg00080 and AtCg00220 and AtCg00270 and AtCg00300 and AtCg00550 and AtCg00560 and AtCg00570 and AtCg00580 and AtCg00690 and AtCg00700

1378. photosystem II (PSII_h_EXP_76), EC 1.10.3.9
   2 H2O, water [chloroplast] + 4 H+, proton [chloroplast] + 4 Photon [chloroplast] + 2 Plastoquinone-9 [chloroplast] + 0.0101535 prot_G00236 [chloroplast] + 0.00851752 prot_G00247 [chloroplast] + 0.0043989 prot_G00294 [chloroplast] + 0.00585607 prot_G00357 [chloroplast] + 0.00411388 prot_G00602 [chloroplast] + 0.00354605 prot_G00645 [chloroplast] + 0.00334461 prot_G00899 [chloroplast] + 0.00721216 prot_G00996 [chloroplast] + 0.0106338 prot_G01424 [chloroplast] + 0.0266649 prot_G01579 [chloroplast] + 0.0033811 prot_G01591 [chloroplast] + 0.0118793 prot_G01693 [chloroplast] + 0.0170967 prot_G01712 [chloroplast] + 0.0144323 prot_P56761 [chloroplast] + 0.00342562 prot_P56779 [chloroplast] + 0.00150243 prot_P56781 [chloroplast] + 0.0025454 prot_P56782 [chloroplast] + 0.00239724 prot_P56790 [chloroplast] + 0.00163125 prot_P60129 [chloroplast] + 0.00139477 prot_P61839 [chloroplast] + 0.00161446 prot_P62095 [chloroplast] + 0.00152104 prot_P62100 [chloroplast] + 0.00138054 prot_P62109 [chloroplast] + 0.00172321 prot_P62113 [chloroplast] → O2, oxygen [chloroplast] + 4 H+, proton [thylakoidLumen] + 2 Plastoquinol-9 [chloroplast]
   Genes: ATSah_0_CG10480 and ATSah_0_CG10880 and ATSah_0_CG10990 and ATSah_0_CG11420 and ATSah_0_1G15510 and ATSah_0_1G42560 and ATSah_0_1G60130 and ATSah_0_1G70900 and ATSah_0_2G15380 and ATSah_0_2G30860 and ATSah_0_3G30240 and ATSah_0_4G29200 and ATSah_0_5G64760 and AtCg00070 and AtCg00080 and AtCg00220 and AtCg00270 and AtCg00300 and AtCg00550 and AtCg00560 and AtCg00570 and AtCg00580 and AtCg00690 and AtCg00700

1379. photosystem II (PSII_h_EXP_760), EC 1.10.3.9
   2 H2O, water [chloroplast] + 4 H+, proton [chloroplast] + 4 Photon [chloroplast] + 2 Plastoquinone-9 [chloroplast] + 0.0101535 prot_G00236 [chloroplast] + 0.00851752 prot_G00247 [chloroplast] + 0.0043989 prot_G00294 [chloroplast] + 0.00585607 prot_G00357 [chloroplast] + 0.00411388 prot_G00602 [chloroplast] + 0.00354605 prot_G00645 [chloroplast] + 0.00334461 prot_G00899 [chloroplast] + 0.0105954 prot_G00948 [chloroplast] + 0.00747528 prot_G01087 [chloroplast] + 0.0033811 prot_G01591 [chloroplast] + 0.0170967 prot_G01637 [chloroplast] + 0.0118793 prot_G01693 [chloroplast] + 0.0266649 prot_G01748 [chloroplast] + 0.0144323 prot_P56761 [chloroplast] + 0.00342562 prot_P56779 [chloroplast] + 0.00150243 prot_P56781 [chloroplast] + 0.0025454 prot_P56782 [chloroplast] + 0.00239724 prot_P56790 [chloroplast] + 0.00163125 prot_P60129 [chloroplast] + 0.00139477 prot_P61839 [chloroplast] + 0.00161446 prot_P62095 [chloroplast] + 0.00152104 prot_P62100 [chloroplast] + 0.00138054 prot_P62109 [chloroplast] + 0.00172321 prot_P62113 [chloroplast] → O2, oxygen [chloroplast] + 4 H+, proton [thylakoidLumen] + 2 Plastoquinol-9 [chloroplast]
   Genes: ATSah_0_CG10210 and ATSah_0_CG10980 and ATSah_0_CG10990 and ATSah_0_CG11420 and ATSah_0_1G15510 and ATSah_0_1G42560 and ATSah_0_1G60130 and ATSah_0_1G70900 and ATSah_0_2G15380 and ATSah_0_2G30860 and ATSah_0_3G30240 and ATSah_0_3G46130 and ATSah_0_4G14820 and AtCg00070 and AtCg00080 and AtCg00220 and AtCg00270 and AtCg00300 and AtCg00550 and AtCg00560 and AtCg00570 and AtCg00580 and AtCg00690 and AtCg00700

1380. photosystem II (PSII_h_EXP_761), EC 1.10.3.9
   2 H2O, water [chloroplast] + 4 H+, proton [chloroplast] + 4 Photon [chloroplast] + 2 Plastoquinone-9 [chloroplast] + 0.0101535 prot_G00236 [chloroplast] + 0.00851752 prot_G00247 [chloroplast] + 0.0043989 prot_G00294 [chloroplast] + 0.00585607 prot_G00357 [chloroplast] + 0.00411388 prot_G00602 [chloroplast] + 0.00354605 prot_G00645 [chloroplast] + 0.00334461 prot_G00899 [chloroplast] + 0.0105954 prot_G00948 [chloroplast] + 0.00747528 prot_G01087 [chloroplast] + 0.0033811 prot_G01701 [chloroplast] + 0.0170967 prot_G01712 [chloroplast] + 0.0118793 prot_G01719 [chloroplast] + 0.0266649 prot_G01748 [chloroplast] + 0.0144323 prot_P56761 [chloroplast] + 0.00342562 prot_P56779 [chloroplast] + 0.00150243 prot_P56781 [chloroplast] + 0.0025454 prot_P56782 [chloroplast] + 0.00239724 prot_P56790 [chloroplast] + 0.00163125 prot_P60129 [chloroplast] + 0.00139477 prot_P61839 [chloroplast] + 0.00161446 prot_P62095 [chloroplast] + 0.00152104 prot_P62100 [chloroplast] + 0.00138054 prot_P62109 [chloroplast] + 0.00172321 prot_P62113 [chloroplast] → O2, oxygen [chloroplast] + 4 H+, proton [thylakoidLumen] + 2 Plastoquinol-9 [chloroplast]
   Genes: ATSah_0_CG10210 and ATSah_0_CG10880 and ATSah_0_CG10890 and ATSah_0_CG11620 and ATSah_0_1G15510 and ATSah_0_1G42560 and ATSah_0_1G60130 and ATSah_0_1G70900 and ATSah_0_2G15380 and ATSah_0_2G30860 and ATSah_0_3G30240 and ATSah_0_3G46130 and ATSah_0_4G14820 and AtCg00070 and AtCg00080 and AtCg00220 and AtCg00270 and AtCg00300 and AtCg00550 and AtCg00560 and AtCg00570 and AtCg00580 and AtCg00690 and AtCg00700

1381. photosystem II (PSII_h_EXP_762), EC 1.10.3.9
   2 H2O, water [chloroplast] + 4 H+, proton [chloroplast] + 4 Photon [chloroplast] + 2 Plastoquinone-9 [chloroplast] + 0.0101535 prot_G00236 [chloroplast] + 0.00851752 prot_G00247 [chloroplast] + 0.0043989 prot_G00294 [chloroplast] + 0.00585607 prot_G00357 [chloroplast] + 0.00411388 prot_G00602 [chloroplast] + 0.00354605 prot_G00645 [chloroplast] + 0.00334461 prot_G00899 [chloroplast] + 0.0105954 prot_G00948 [chloroplast] + 0.00747528 prot_G01087 [chloroplast] + 0.0170967 prot_G01637 [chloroplast] + 0.0118793 prot_G01693 [chloroplast] + 0.0033811 prot_G01701 [chloroplast] + 0.0266649 prot_G01748 [chloroplast] + 0.0144323 prot_P56761 [chloroplast] + 0.00342562 prot_P56779 [chloroplast] + 0.00150243 prot_P56781 [chloroplast] + 0.0025454 prot_P56782 [chloroplast] + 0.00239724 prot_P56790 [chloroplast] + 0.00163125 prot_P60129 [chloroplast] + 0.00139477 prot_P61839 [chloroplast] + 0.00161446 prot_P62095 [chloroplast] + 0.00152104 prot_P62100 [chloroplast] + 0.00138054 prot_P62109 [chloroplast] + 0.00172321 prot_P62113 [chloroplast] → O2, oxygen [chloroplast] + 4 H+, proton [thylakoidLumen] + 2 Plastoquinol-9 [chloroplast]
   Genes: ATSah_0_CG10210 and ATSah_0_CG10890 and ATSah_0_CG10980 and ATSah_0_CG11420 and ATSah_0_1G15510 and ATSah_0_1G42560 and ATSah_0_1G60130 and ATSah_0_1G70900 and ATSah_0_2G15380 and ATSah_0_2G30860 and ATSah_0_3G30240 and ATSah_0_3G46130 and ATSah_0_4G14820 and AtCg00070 and AtCg00080 and AtCg00220 and AtCg00270 and AtCg00300 and AtCg00550 and AtCg00560 and AtCg00570 and AtCg00580 and AtCg00690 and AtCg00700

1382. photosystem II (PSII_h_EXP_763), EC 1.10.3.9
   2 H2O, water [chloroplast] + 4 H+, proton [chloroplast] + 4 Photon [chloroplast] + 2 Plastoquinone-9 [chloroplast] + 0.0101535 prot_G00236 [chloroplast] + 0.00851752 prot_G00247 [chloroplast] + 0.0043989 prot_G00294 [chloroplast] + 0.00585607 prot_G00357 [chloroplast] + 0.00411388 prot_G00602 [chloroplast] + 0.00354605 prot_G00645 [chloroplast] + 0.00334461 prot_G00899 [chloroplast] + 0.0105954 prot_G00948 [chloroplast] + 0.00747528 prot_G01087 [chloroplast] + 0.0033811 prot_G01591 [chloroplast] + 0.0118793 prot_G01693 [chloroplast] + 0.0170967 prot_G01712 [chloroplast] + 0.0266649 prot_G01748 [chloroplast] + 0.0144323 prot_P56761 [chloroplast] + 0.00342562 prot_P56779 [chloroplast] + 0.00150243 prot_P56781 [chloroplast] + 0.0025454 prot_P56782 [chloroplast] + 0.00239724 prot_P56790 [chloroplast] + 0.00163125 prot_P60129 [chloroplast] + 0.00139477 prot_P61839 [chloroplast] + 0.00161446 prot_P62095 [chloroplast] + 0.00152104 prot_P62100 [chloroplast] + 0.00138054 prot_P62109 [chloroplast] + 0.00172321 prot_P62113 [chloroplast] → O2, oxygen [chloroplast] + 4 H+, proton [thylakoidLumen] + 2 Plastoquinol-9 [chloroplast]
   Genes: ATSah_0_CG10210 and ATSah_0_CG10880 and ATSah_0_CG10990 and ATSah_0_CG11420 and ATSah_0_1G15510 and ATSah_0_1G42560 and ATSah_0_1G60130 and ATSah_0_1G70900 and ATSah_0_2G15380 and ATSah_0_2G30860 and ATSah_0_3G30240 and ATSah_0_3G46130 and ATSah_0_4G14820 and AtCg00070 and AtCg00080 and AtCg00220 and AtCg00270 and AtCg00300 and AtCg00550 and AtCg00560 and AtCg00570 and AtCg00580 and AtCg00690 and AtCg00700

1383. photosystem II (PSII_h_EXP_764), EC 1.10.3.9
   2 H2O, water [chloroplast] + 4 H+, proton [chloroplast] + 4 Photon [chloroplast] + 2 Plastoquinone-9 [chloroplast] + 0.0101535 prot_G00236 [chloroplast] + 0.00851752 prot_G00247 [chloroplast] + 0.0043989 prot_G00294 [chloroplast] + 0.00585607 prot_G00357 [chloroplast] + 0.00411388 prot_G00602 [chloroplast] + 0.00354605 prot_G00645 [chloroplast] + 0.00334461 prot_G00899 [chloroplast] + 0.0105954 prot_G00948 [chloroplast] + 0.00747528 prot_G01087 [chloroplast] + 0.0118793 prot_G01693 [chloroplast] + 0.0033811 prot_G01701 [chloroplast] + 0.0170967 prot_G01712 [chloroplast] + 0.0266649 prot_G01748 [chloroplast] + 0.0144323 prot_P56761 [chloroplast] + 0.00342562 prot_P56779 [chloroplast] + 0.00150243 prot_P56781 [chloroplast] + 0.0025454 prot_P56782 [chloroplast] + 0.00239724 prot_P56790 [chloroplast] + 0.00163125 prot_P60129 [chloroplast] + 0.00139477 prot_P61839 [chloroplast] + 0.00161446 prot_P62095 [chloroplast] + 0.00152104 prot_P62100 [chloroplast] + 0.00138054 prot_P62109 [chloroplast] + 0.00172321 prot_P62113 [chloroplast] → O2, oxygen [chloroplast] + 4 H+, proton [thylakoidLumen] + 2 Plastoquinol-9 [chloroplast]
   Genes: ATSah_0_CG10210 and ATSah_0_CG10880 and ATSah_0_CG10890 and ATSah_0_CG11420 and ATSah_0_1G15510 and ATSah_0_1G42560 and ATSah_0_1G60130 and ATSah_0_1G70900 and ATSah_0_2G15380 and ATSah_0_2G30860 and ATSah_0_3G30240 and ATSah_0_3G46130 and ATSah_0_4G14820 and AtCg00070 and AtCg00080 and AtCg00220 and AtCg00270 and AtCg00300 and AtCg00550 and AtCg00560 and AtCg00570 and AtCg00580 and AtCg00690 and AtCg00700

1384. photosystem II (PSII_h_EXP_765), EC 1.10.3.9
   2 H2O, water [chloroplast] + 4 H+, proton [chloroplast] + 4 Photon [chloroplast] + 2 Plastoquinone-9 [chloroplast] + 0.0101535 prot_G00236 [chloroplast] + 0.00851752 prot_G00247 [chloroplast] + 0.0043989 prot_G00294 [chloroplast] + 0.00585607 prot_G00357 [chloroplast] + 0.00411388 prot_G00602 [chloroplast] + 0.00354605 prot_G00645 [chloroplast] + 0.00334461 prot_G00899 [chloroplast] + 0.0105954 prot_G00948 [chloroplast] + 0.00747528 prot_G01087 [chloroplast] + 0.0170967 prot_G01606 [chloroplast] + 0.0033811 prot_G01673 [chloroplast] + 0.0115563 prot_G01681 [chloroplast] + 0.0266649 prot_G01737 [chloroplast] + 0.0144323 prot_P56761 [chloroplast] + 0.00342562 prot_P56779 [chloroplast] + 0.00150243 prot_P56781 [chloroplast] + 0.0025454 prot_P56782 [chloroplast] + 0.00239724 prot_P56790 [chloroplast] + 0.00163125 prot_P60129 [chloroplast] + 0.00139477 prot_P61839 [chloroplast] + 0.00161446 prot_P62095 [chloroplast] + 0.00152104 prot_P62100 [chloroplast] + 0.00138054 prot_P62109 [chloroplast] + 0.00172321 prot_P62113 [chloroplast] → O2, oxygen [chloroplast] + 4 H+, proton [thylakoidLumen] + 2 Plastoquinol-9 [chloroplast]
   Genes: ATSah_0_CG10340 and ATSah_0_CG10660 and ATSah_0_CG11090 and ATSah_0_CG11100 and ATSah_0_1G15510 and ATSah_0_1G42560 and ATSah_0_1G60130 and ATSah_0_1G70900 and ATSah_0_2G15380 and ATSah_0_2G30860 and ATSah_0_3G30240 and ATSah_0_3G46130 and ATSah_0_4G14820 and AtCg00070 and AtCg00080 and AtCg00220 and AtCg00270 and AtCg00300 and AtCg00550 and AtCg00560 and AtCg00570 and AtCg00580 and AtCg00690 and AtCg00700

1385. photosystem II (PSII_h_EXP_766), EC 1.10.3.9
   2 H2O, water [chloroplast] + 4 H+, proton [chloroplast] + 4 Photon [chloroplast] + 2 Plastoquinone-9 [chloroplast] + 0.0101535 prot_G00236 [chloroplast] + 0.00851752 prot_G00247 [chloroplast] + 0.0043989 prot_G00294 [chloroplast] + 0.00585607 prot_G00357 [chloroplast] + 0.00411388 prot_G00602 [chloroplast] + 0.00354605 prot_G00645 [chloroplast] + 0.00334461 prot_G00899 [chloroplast] + 0.0105954 prot_G00948 [chloroplast] + 0.00747528 prot_G01087 [chloroplast] + 0.0170967 prot_G01606 [chloroplast] + 0.0033811 prot_G01673 [chloroplast] + 0.0115563 prot_G01681 [chloroplast] + 0.0266649 prot_G01722 [chloroplast] + 0.0144323 prot_P56761 [chloroplast] + 0.00342562 prot_P56779 [chloroplast] + 0.00150243 prot_P56781 [chloroplast] + 0.0025454 prot_P56782 [chloroplast] + 0.00239724 prot_P56790 [chloroplast] + 0.00163125 prot_P60129 [chloroplast] + 0.00139477 prot_P61839 [chloroplast] + 0.00161446 prot_P62095 [chloroplast] + 0.00152104 prot_P62100 [chloroplast] + 0.00138054 prot_P62109 [chloroplast] + 0.00172321 prot_P62113 [chloroplast] → O2, oxygen [chloroplast] + 4 H+, proton [thylakoidLumen] + 2 Plastoquinol-9 [chloroplast]
   Genes: ATSah_0_CG10340 and ATSah_0_CG10620 and ATSah_0_CG11090 and ATSah_0_CG11100 and ATSah_0_1G15510 and ATSah_0_1G42560 and ATSah_0_1G60130 and ATSah_0_1G70900 and ATSah_0_2G15380 and ATSah_0_2G30860 and ATSah_0_3G30240 and ATSah_0_3G46130 and ATSah_0_4G14820 and AtCg00070 and AtCg00080 and AtCg00220 and AtCg00270 and AtCg00300 and AtCg00550 and AtCg00560 and AtCg00570 and AtCg00580 and AtCg00690 and AtCg00700

1386. photosystem II (PSII_h_EXP_767), EC 1.10.3.9
   2 H2O, water [chloroplast] + 4 H+, proton [chloroplast] + 4 Photon [chloroplast] + 2 Plastoquinone-9 [chloroplast] + 0.0101535 prot_G00236 [chloroplast] + 0.00851752 prot_G00247 [chloroplast] + 0.0043989 prot_G00294 [chloroplast] + 0.00585607 prot_G00357 [chloroplast] + 0.00411388 prot_G00602 [chloroplast] + 0.00354605 prot_G00645 [chloroplast] + 0.00334461 prot_G00899 [chloroplast] + 0.0105954 prot_G00948 [chloroplast] + 0.00747528 prot_G01087 [chloroplast] + 0.0170967 prot_G01606 [chloroplast] + 0.0266649 prot_G01623 [chloroplast] + 0.0033811 prot_G01673 [chloroplast] + 0.0115563 prot_G01681 [chloroplast] + 0.0144323 prot_P56761 [chloroplast] + 0.00342562 prot_P56779 [chloroplast] + 0.00150243 prot_P56781 [chloroplast] + 0.0025454 prot_P56782 [chloroplast] + 0.00239724 prot_P56790 [chloroplast] + 0.00163125 prot_P60129 [chloroplast] + 0.00139477 prot_P61839 [chloroplast] + 0.00161446 prot_P62095 [chloroplast] + 0.00152104 prot_P62100 [chloroplast] + 0.00138054 prot_P62109 [chloroplast] + 0.00172321 prot_P62113 [chloroplast] → O2, oxygen [chloroplast] + 4 H+, proton [thylakoidLumen] + 2 Plastoquinol-9 [chloroplast]
   Genes: ATSah_0_CG10340 and ATSah_0_CG10560 and ATSah_0_CG11090 and ATSah_0_CG11100 and ATSah_0_1G15510 and ATSah_0_1G42560 and ATSah_0_1G60130 and ATSah_0_1G70900 and ATSah_0_2G15380 and ATSah_0_2G30860 and ATSah_0_3G30240 and ATSah_0_3G46130 and ATSah_0_4G14820 and AtCg00070 and AtCg00080 and AtCg00220 and AtCg00270 and AtCg00300 and AtCg00550 and AtCg00560 and AtCg00570 and AtCg00580 and AtCg00690 and AtCg00700

1387. photosystem II (PSII_h_EXP_768), EC 1.10.3.9
   2 H2O, water [chloroplast] + 4 H+, proton [chloroplast] + 4 Photon [chloroplast] + 2 Plastoquinone-9 [chloroplast] + 0.0101535 prot_G00236 [chloroplast] + 0.00851752 prot_G00247 [chloroplast] + 0.0043989 prot_G00294 [chloroplast] + 0.00585607 prot_G00357 [chloroplast] + 0.00411388 prot_G00602 [chloroplast] + 0.00354605 prot_G00645 [chloroplast] + 0.00334461 prot_G00899 [chloroplast] + 0.0105954 prot_G00948 [chloroplast] + 0.00747528 prot_G01087 [chloroplast] + 0.0033811 prot_G01591 [chloroplast] + 0.0170967 prot_G01606 [chloroplast] + 0.0115563 prot_G01681 [chloroplast] + 0.0266649 prot_G01737 [chloroplast] + 0.0144323 prot_P56761 [chloroplast] + 0.00342562 prot_P56779 [chloroplast] + 0.00150243 prot_P56781 [chloroplast] + 0.0025454 prot_P56782 [chloroplast] + 0.00239724 prot_P56790 [chloroplast] + 0.00163125 prot_P60129 [chloroplast] + 0.00139477 prot_P61839 [chloroplast] + 0.00161446 prot_P62095 [chloroplast] + 0.00152104 prot_P62100 [chloroplast] + 0.00138054 prot_P62109 [chloroplast] + 0.00172321 prot_P62113 [chloroplast] → O2, oxygen [chloroplast] + 4 H+, proton [thylakoidLumen] + 2 Plastoquinol-9 [chloroplast]
   Genes: ATSah_0_CG10340 and ATSah_0_CG10660 and ATSah_0_CG10990 and ATSah_0_CG11090 and ATSah_0_1G15510 and ATSah_0_1G42560 and ATSah_0_1G60130 and ATSah_0_1G70900 and ATSah_0_2G15380 and ATSah_0_2G30860 and ATSah_0_3G30240 and ATSah_0_3G46130 and ATSah_0_4G14820 and AtCg00070 and AtCg00080 and AtCg00220 and AtCg00270 and AtCg00300 and AtCg00550 and AtCg00560 and AtCg00570 and AtCg00580 and AtCg00690 and AtCg00700

1388. photosystem II (PSII_h_EXP_769), EC 1.10.3.9
   2 H2O, water [chloroplast] + 4 H+, proton [chloroplast] + 4 Photon [chloroplast] + 2 Plastoquinone-9 [chloroplast] + 0.0101535 prot_G00236 [chloroplast] + 0.00851752 prot_G00247 [chloroplast] + 0.0043989 prot_G00294 [chloroplast] + 0.00585607 prot_G00357 [chloroplast] + 0.00411388 prot_G00602 [chloroplast] + 0.00354605 prot_G00645 [chloroplast] + 0.00334461 prot_G00899 [chloroplast] + 0.0105954 prot_G00948 [chloroplast] + 0.00747528 prot_G01087 [chloroplast] + 0.0170967 prot_G01637 [chloroplast] + 0.0033811 prot_G01673 [chloroplast] + 0.0115563 prot_G01681 [chloroplast] + 0.0266649 prot_G01737 [chloroplast] + 0.0144323 prot_P56761 [chloroplast] + 0.00342562 prot_P56779 [chloroplast] + 0.00150243 prot_P56781 [chloroplast] + 0.0025454 prot_P56782 [chloroplast] + 0.00239724 prot_P56790 [chloroplast] + 0.00163125 prot_P60129 [chloroplast] + 0.00139477 prot_P61839 [chloroplast] + 0.00161446 prot_P62095 [chloroplast] + 0.00152104 prot_P62100 [chloroplast] + 0.00138054 prot_P62109 [chloroplast] + 0.00172321 prot_P62113 [chloroplast] → O2, oxygen [chloroplast] + 4 H+, proton [thylakoidLumen] + 2 Plastoquinol-9 [chloroplast]
   Genes: ATSah_0_CG10340 and ATSah_0_CG10660 and ATSah_0_CG10980 and ATSah_0_CG11100 and ATSah_0_1G15510 and ATSah_0_1G42560 and ATSah_0_1G60130 and ATSah_0_1G70900 and ATSah_0_2G15380 and ATSah_0_2G30860 and ATSah_0_3G30240 and ATSah_0_3G46130 and ATSah_0_4G14820 and AtCg00070 and AtCg00080 and AtCg00220 and AtCg00270 and AtCg00300 and AtCg00550 and AtCg00560 and AtCg00570 and AtCg00580 and AtCg00690 and AtCg00700

1389. photosystem II (PSII_h_EXP_77), EC 1.10.3.9
   2 H2O, water [chloroplast] + 4 H+, proton [chloroplast] + 4 Photon [chloroplast] + 2 Plastoquinone-9 [chloroplast] + 0.0101535 prot_G00236 [chloroplast] + 0.00851752 prot_G00247 [chloroplast] + 0.0043989 prot_G00294 [chloroplast] + 0.00585607 prot_G00357 [chloroplast] + 0.00411388 prot_G00602 [chloroplast] + 0.00354605 prot_G00645 [chloroplast] + 0.00334461 prot_G00899 [chloroplast] + 0.00721216 prot_G00996 [chloroplast] + 0.0106338 prot_G01424 [chloroplast] + 0.0266649 prot_G01623 [chloroplast] + 0.0118793 prot_G01693 [chloroplast] + 0.0033811 prot_G01701 [chloroplast] + 0.0170967 prot_G01712 [chloroplast] + 0.0144323 prot_P56761 [chloroplast] + 0.00342562 prot_P56779 [chloroplast] + 0.00150243 prot_P56781 [chloroplast] + 0.0025454 prot_P56782 [chloroplast] + 0.00239724 prot_P56790 [chloroplast] + 0.00163125 prot_P60129 [chloroplast] + 0.00139477 prot_P61839 [chloroplast] + 0.00161446 prot_P62095 [chloroplast] + 0.00152104 prot_P62100 [chloroplast] + 0.00138054 prot_P62109 [chloroplast] + 0.00172321 prot_P62113 [chloroplast] → O2, oxygen [chloroplast] + 4 H+, proton [thylakoidLumen] + 2 Plastoquinol-9 [chloroplast]
   Genes: ATSah_0_CG10560 and ATSah_0_CG10880 and ATSah_0_CG10890 and ATSah_0_CG11420 and ATSah_0_1G15510 and ATSah_0_1G42560 and ATSah_0_1G60130 and ATSah_0_1G70900 and ATSah_0_2G15380 and ATSah_0_2G30860 and ATSah_0_3G30240 and ATSah_0_4G29200 and ATSah_0_5G64760 and AtCg00070 and AtCg00080 and AtCg00220 and AtCg00270 and AtCg00300 and AtCg00550 and AtCg00560 and AtCg00570 and AtCg00580 and AtCg00690 and AtCg00700

1390. photosystem II (PSII_h_EXP_770), EC 1.10.3.9
   2 H2O, water [chloroplast] + 4 H+, proton [chloroplast] + 4 Photon [chloroplast] + 2 Plastoquinone-9 [chloroplast] + 0.0101535 prot_G00236 [chloroplast] + 0.00851752 prot_G00247 [chloroplast] + 0.0043989 prot_G00294 [chloroplast] + 0.00585607 prot_G00357 [chloroplast] + 0.00411388 prot_G00602 [chloroplast] + 0.00354605 prot_G00645 [chloroplast] + 0.00334461 prot_G00899 [chloroplast] + 0.0105954 prot_G00948 [chloroplast] + 0.00747528 prot_G01087 [chloroplast] + 0.0033811 prot_G01591 [chloroplast] + 0.0170967 prot_G01606 [chloroplast] + 0.0115563 prot_G01681 [chloroplast] + 0.0266649 prot_G01722 [chloroplast] + 0.0144323 prot_P56761 [chloroplast] + 0.00342562 prot_P56779 [chloroplast] + 0.00150243 prot_P56781 [chloroplast] + 0.0025454 prot_P56782 [chloroplast] + 0.00239724 prot_P56790 [chloroplast] + 0.00163125 prot_P60129 [chloroplast] + 0.00139477 prot_P61839 [chloroplast] + 0.00161446 prot_P62095 [chloroplast] + 0.00152104 prot_P62100 [chloroplast] + 0.00138054 prot_P62109 [chloroplast] + 0.00172321 prot_P62113 [chloroplast] → O2, oxygen [chloroplast] + 4 H+, proton [thylakoidLumen] + 2 Plastoquinol-9 [chloroplast]
   Genes: ATSah_0_CG10340 and ATSah_0_CG10620 and ATSah_0_CG10990 and ATSah_0_CG11090 and ATSah_0_1G15510 and ATSah_0_1G42560 and ATSah_0_1G60130 and ATSah_0_1G70900 and ATSah_0_2G15380 and ATSah_0_2G30860 and ATSah_0_3G30240 and ATSah_0_3G46130 and ATSah_0_4G14820 and AtCg00070 and AtCg00080 and AtCg00220 and AtCg00270 and AtCg00300 and AtCg00550 and AtCg00560 and AtCg00570 and AtCg00580 and AtCg00690 and AtCg00700

1391. photosystem II (PSII_h_EXP_771), EC 1.10.3.9
   2 H2O, water [chloroplast] + 4 H+, proton [chloroplast] + 4 Photon [chloroplast] + 2 Plastoquinone-9 [chloroplast] + 0.0101535 prot_G00236 [chloroplast] + 0.00851752 prot_G00247 [chloroplast] + 0.0043989 prot_G00294 [chloroplast] + 0.00585607 prot_G00357 [chloroplast] + 0.00411388 prot_G00602 [chloroplast] + 0.00354605 prot_G00645 [chloroplast] + 0.00334461 prot_G00899 [chloroplast] + 0.0105954 prot_G00948 [chloroplast] + 0.00747528 prot_G01087 [chloroplast] + 0.0170967 prot_G01637 [chloroplast] + 0.0033811 prot_G01673 [chloroplast] + 0.0115563 prot_G01681 [chloroplast] + 0.0266649 prot_G01722 [chloroplast] + 0.0144323 prot_P56761 [chloroplast] + 0.00342562 prot_P56779 [chloroplast] + 0.00150243 prot_P56781 [chloroplast] + 0.0025454 prot_P56782 [chloroplast] + 0.00239724 prot_P56790 [chloroplast] + 0.00163125 prot_P60129 [chloroplast] + 0.00139477 prot_P61839 [chloroplast] + 0.00161446 prot_P62095 [chloroplast] + 0.00152104 prot_P62100 [chloroplast] + 0.00138054 prot_P62109 [chloroplast] + 0.00172321 prot_P62113 [chloroplast] → O2, oxygen [chloroplast] + 4 H+, proton [thylakoidLumen] + 2 Plastoquinol-9 [chloroplast]
   Genes: ATSah_0_CG10340 and ATSah_0_CG10620 and ATSah_0_CG10980 and ATSah_0_CG11100 and ATSah_0_1G15510 and ATSah_0_1G42560 and ATSah_0_1G60130 and ATSah_0_1G70900 and ATSah_0_2G15380 and ATSah_0_2G30860 and ATSah_0_3G30240 and ATSah_0_3G46130 and ATSah_0_4G14820 and AtCg00070 and AtCg00080 and AtCg00220 and AtCg00270 and AtCg00300 and AtCg00550 and AtCg00560 and AtCg00570 and AtCg00580 and AtCg00690 and AtCg00700